EMBL GEMs Kingella denitrificans ATCC 33394: Transport, Inner Membrane
Organism: Kingella denitrificans ATCC 33394
112 reactions and 29 genes.
The model file names no subsystems; reactions are grouped by the subsystem or pathway that their identifiers have in BiGG, VMH, KEGG or MetaCyc, so a group may be only a fragment of its pathway.

reaction | equation | compartment | EC | gene rule | PMID
1,2 diacylglycerol transport via flipping (periplasm to cytoplasm, n-C16:1) | 1,2-Diacyl-sn-glycerol (dihexadec-9-enoyl, n-C16:1) [periplasm] → 1,2-Diacyl-sn-glycerol (dihexadec-9-enoyl, n-C16:1) [cytosol] | several | - | - | -
1,2 diacylglycerol transport via flipping (periplasm to cytoplasm, n-C18:1) | 1,2-Diacyl-sn-glycerol (dioctadec-11-enoyl, n-C18:1) [periplasm] → 1,2-Diacyl-sn-glycerol (dioctadec-11-enoyl, n-C18:1) [cytosol] | several | - | - | -
2-Acyl-sn-glycero-3-phosphoethanolamine (n-C12:0) transporter via facilitated diffusion (periplasm) | 2-Acyl-sn-glycero-3-phosphoethanolamine (n-C12:0) [periplasm] → 2-Acyl-sn-glycero-3-phosphoethanolamine (n-C12:0) [cytosol] | several | - | - | -
2-Acyl-sn-glycero-3-phosphoethanolamine (n-C14:0) transporter via facilitated diffusion (periplasm) | 2-Acyl-sn-glycero-3-phosphoethanolamine (n-C14:0) [periplasm] → 2-Acyl-sn-glycero-3-phosphoethanolamine (n-C14:0) [cytosol] | several | - | - | -
2-Acyl-sn-glycero-3-phosphoethanolamine (n-C14:1) transporter via facilitated diffusion (periplasm) | 2-Acyl-sn-glycero-3-phosphoethanolamine (n-C14:1) [periplasm] → 2-Acyl-sn-glycero-3-phosphoethanolamine (n-C14:1) [cytosol] | several | - | - | -
2-Acyl-sn-glycero-3-phosphoethanolamine (n-C16:0) transporter via facilitated diffusion (periplasm) | 2-Acyl-sn-glycero-3-phosphoethanolamine (n-C16:0) [periplasm] → 2-Acyl-sn-glycero-3-phosphoethanolamine (n-C16:0) [cytosol] | several | - | - | -
2-Acyl-sn-glycero-3-phosphoethanolamine (n-C16:1) transporter via facilitated diffusion (periplasm) | 2-Acyl-sn-glycero-3-phosphoethanolamine (n-C16:1) [periplasm] → 2-Acyl-sn-glycero-3-phosphoethanolamine (n-C16:1) [cytosol] | several | - | - | -
2-Acyl-sn-glycero-3-phosphoethanolamine (n-C18:0) transporter via facilitated diffusion (periplasm) | 2-Acyl-sn-glycero-3-phosphoethanolamine (n-C18:0) [periplasm] → 2-Acyl-sn-glycero-3-phosphoethanolamine (n-C18:0) [cytosol] | several | - | - | -
2-Acyl-sn-glycero-3-phosphoethanolamine (n-C18:1) transporter via facilitated diffusion (periplasm) | 2-Acyl-sn-glycero-3-phosphoethanolamine (n-C18:1) [periplasm] → 2-Acyl-sn-glycero-3-phosphoethanolamine (n-C18:1) [cytosol] | several | - | - | -
2-Acyl-sn-glycero-3-phosphoglycerol (n-C12:0) transporter via facilitated diffusion (periplasm) | 2-Acyl-sn-glycero-3-phosphoglycerol (n-C12:0) [periplasm] → 2-Acyl-sn-glycero-3-phosphoglycerol (n-C12:0) [cytosol] | several | - | - | -
2-Acyl-sn-glycero-3-phosphoglycerol (n-C14:0) transporter via facilitated diffusion (periplasm) | 2-Acyl-sn-glycero-3-phosphoglycerol (n-C14:0) [periplasm] → 2-Acyl-sn-glycero-3-phosphoglycerol (n-C14:0) [cytosol] | several | - | - | -
2-Acyl-sn-glycero-3-phosphoglycerol (n-C14:1) transporter via facilitated diffusion (periplasm) | 2-Acyl-sn-glycero-3-phosphoglycerol (n-C14:1) [periplasm] → 2-Acyl-sn-glycero-3-phosphoglycerol (n-C14:1) [cytosol] | several | - | - | -
2-Acyl-sn-glycero-3-phosphoglycerol (n-C16:0) transporter via facilitated diffusion (periplasm) | 2-Acyl-sn-glycero-3-phosphoglycerol (n-C16:0) [periplasm] → 2-Acyl-sn-glycero-3-phosphoglycerol (n-C16:0) [cytosol] | several | - | - | -
2-Acyl-sn-glycero-3-phosphoglycerol (n-C16:1) transporter via facilitated diffusion (periplasm) | 2-Acyl-sn-glycero-3-phosphoglycerol (n-C16:1) [periplasm] → 2-Acyl-sn-glycero-3-phosphoglycerol (n-C16:1) [cytosol] | several | - | - | -
2-Acyl-sn-glycero-3-phosphoglycerol (n-C18:0) transporter via facilitated diffusion (periplasm) | 2-Acyl-sn-glycero-3-phosphoglycerol (n-C18:0) [periplasm] → 2-Acyl-sn-glycero-3-phosphoglycerol (n-C18:0) [cytosol] | several | - | - | -
2-Acyl-sn-glycero-3-phosphoglycerol (n-C18:1) transporter via facilitated diffusion (periplasm) | 2-Acyl-sn-glycero-3-phosphoglycerol (n-C18:1) [periplasm] → 2-Acyl-sn-glycero-3-phosphoglycerol (n-C18:1) [cytosol] | several | - | - | -
3,4DHBZ1t LPAREN pp RPAREN | H+ [periplasm] + 3,4-Dihydroxybenzoate [periplasm] ⇌ H+ [cytosol] + 3,4-Dihydroxybenzoate [cytosol] | several | - | I6I17_RS00635 | -
Acetate reversible transport via proton symport (periplasm) | Acetate [periplasm] + H+ [periplasm] ⇌ Acetate [cytosol] + H+ [cytosol] | several | - | I6I17_RS10225 | -
Na+/Acetate symport (periplasm) | Acetate [periplasm] + Sodium [periplasm] ⇌ Acetate [cytosol] + Sodium [cytosol] | several | - | I6I17_RS05495 | -
Adenine transport via proton symport (reversible) (periplasm) | Adenine [periplasm] + H+ [periplasm] ⇌ Adenine [cytosol] + H+ [cytosol] | several | - | I6I17_RS06495 | -
L-alanine transport in via proton symport (periplasm) | L-Alanine [periplasm] + H+ [periplasm] → L-Alanine [cytosol] + H+ [cytosol] | several | - | I6I17_RS02285 | -
Aerobactin transport via ABC system (periplasm) | ATP [cytosol] + H2O [cytosol] + Aerobactin [periplasm] → ADP [cytosol] + Aerobactin [cytosol] + H+ [cytosol] + Phosphate [cytosol] | several | - | - | -
Aspartate transport via proton symport (2 H) (periplasm) | L-Aspartate [periplasm] + 2 H+ [periplasm] → L-Aspartate [cytosol] + 2 H+ [cytosol] | several | - | I6I17_RS10225 | -
L-asparate transport via proton symport (3 H) (periplasm) | L-Aspartate [periplasm] + 3 H+ [periplasm] → L-Aspartate [cytosol] + 3 H+ [cytosol] | several | - | I6I17_RS01945 | -
Beta-alanine transport in via proton symport (periplasm) | Beta-Alanine [periplasm] + H+ [periplasm] → Beta-Alanine [cytosol] + H+ [cytosol] | several | - | I6I17_RS02285 | -
Benzoate transport in via proton symport (periplasm) | H+ [periplasm] + Benzoate [periplasm] → H+ [cytosol] + Benzoate [cytosol] | several | - | I6I17_RS10225 or I6I17_RS10980 | -
CITt kt | Citrate [periplasm] + H+ [periplasm] → Citrate [cytosol] + H+ [cytosol] | several | - | I6I17_RS02835 | -
CO2 transporter via diffusion (periplasm) | CO2 [periplasm] ⇌ CO2 [cytosol] | several | - | none (spontaneous) | -
L-carnitine outward transport (H+ antiport) | L-Carnitine [periplasm] + H+ [periplasm] ⇌ L-Carnitine [cytosol] + H+ [cytosol] | several | - | - | -
L-cysteine export via facilitated transport | L-Cysteine [cytosol] → L-Cysteine [periplasm] | several | - | I6I17_RS03885 | -
D-alanine transport in via proton symport (periplasm) | D-Alanine [periplasm] + H+ [periplasm] → D-Alanine [cytosol] + H+ [cytosol] | several | - | I6I17_RS02285 | -
D-serine transport in via proton symport (periplasm) | H+ [periplasm] + D-Serine [periplasm] → H+ [cytosol] + D-Serine [cytosol] | several | - | I6I17_RS02285 | -
Ethanol reversible transport via diffusion (periplasm) | Ethanol [periplasm] ⇌ Ethanol [cytosol] | several | - | none (spontaneous) | -
Iron (II) transport via ABC system (GTP) (periplasm) | GTP [cytosol] + H2O [cytosol] + Fe2+ [periplasm] → Fe2+ [cytosol] + GDP [cytosol] + H+ [cytosol] + Phosphate [cytosol] | several | - | era | -
Iron (III) transport via ABC system (GTP) (periplasm) | GTP [cytosol] + H2O [cytosol] + Fe3+ [periplasm] → Fe3+ [cytosol] + GDP [cytosol] + H+ [cytosol] + Phosphate [cytosol] | several | - | era | -
Enterochelin transport (secretion) | Enterochelin [cytosol] + H+ [periplasm] → H+ [cytosol] + Enterochelin [periplasm] | several | - | - | -
Fumarate transport via proton symport (2 H) (periplasm) | Fumarate [periplasm] + 2 H+ [periplasm] → Fumarate [cytosol] + 2 H+ [cytosol] | several | - | I6I17_RS10225 | -
Succinate:fumarate antiporter (periplasm) | Succinate [cytosol] + Fumarate [periplasm] ⇌ Fumarate [cytosol] + Succinate [periplasm] | several | - | I6I17_RS01945 | -
Succinate transport via proton symport (2 H) (periplasm) | 2 H+ [periplasm] + Succinate [periplasm] → 2 H+ [cytosol] + Succinate [cytosol] | several | - | I6I17_RS10225 | -
Succintate transport via proton symport (3 H) (periplasm) | 3 H+ [periplasm] + Succinate [periplasm] → 3 H+ [cytosol] + Succinate [cytosol] | several | - | I6I17_RS01945 | -
Fumarate transport via proton symport (3 H) (periplasm) | Fumarate [periplasm] + 3 H+ [periplasm] → Fumarate [cytosol] + 3 H+ [cytosol] | several | - | I6I17_RS01945 | -
Na+/glutamate symport (periplasm) | L-Glutamate [periplasm] + Sodium [periplasm] → L-Glutamate [cytosol] + Sodium [cytosol] | several | - | gltS | -
Glycerol-3-phosphate : phosphate antiporter (periplasm) | Phosphate [cytosol] + Glycerol 3-phosphate [periplasm] → Glycerol 3-phosphate [cytosol] + Phosphate [periplasm] | several | - | - | -
Glycolate transport via sodium symport (periplasm) | Glycolate [periplasm] + Sodium [periplasm] → Glycolate [cytosol] + Sodium [cytosol] | several | - | I6I17_RS05495 | -
Glycine transport in via proton symport (periplasm) | Glycine [periplasm] + H+ [periplasm] → Glycine [cytosol] + H+ [cytosol] | several | - | I6I17_RS02285 | -
H2O transport via diffusion (periplasm) | H2O [periplasm] ⇌ H2O [cytosol] | several | - | none (spontaneous) | -
Hexanoate transport via proton symport, reversible (periplasm) | H+ [periplasm] + Hexanoate (n-C6:0) [periplasm] ⇌ H+ [cytosol] + Hexanoate (n-C6:0) [cytosol] | several | - | - | -
ICITt kt | H+ [periplasm] + Isocitrate [periplasm] ⇌ H+ [cytosol] + Isocitrate [cytosol] | several | - | I6I17_RS02835 | -
Indole transport via proton symport, irreversible (periplasm) | H+ [cytosol] + Indole [cytosol] → H+ [periplasm] + Indole [periplasm] | several | - | I6I17_RS04930 or (I6I17_RS04925 and I6I17_RS04930) or (I6I17_RS04925 and I6I17_RS02550 and I6I17_RS04930) | -
KDO(2)-lipid IV A transport via ABC system (periplasm) | ATP [cytosol] + H2O [cytosol] + KDO(2)-lipid IV(A) [cytosol] → ADP [cytosol] + H+ [cytosol] + Phosphate [cytosol] + KDO(2)-lipid IV(A) [periplasm] | several | - | I6I17_RS02585 or msbA | -
D-Malate transport via proton symport (2 H) (periplasm) | 2 H+ [periplasm] + D-Malate [periplasm] → 2 H+ [cytosol] + D-Malate [cytosol] | several | - | I6I17_RS10225 | -
Malate transport via proton symport (2 H) (periplasm) | 2 H+ [periplasm] + L-Malate [periplasm] → 2 H+ [cytosol] + L-Malate [cytosol] | several | - | I6I17_RS10225 | -
Malate transport via proton symport (3 H) (periplasm) | 3 H+ [periplasm] + L-Malate [periplasm] → 3 H+ [cytosol] + L-Malate [cytosol] | several | - | I6I17_RS01945 | -
Methanol reversible transport via diffusion (periplasm) | Methanol [periplasm] ⇌ Methanol [cytosol] | several | - | none (spontaneous) | -
Manganese (Mn+2) transport in via proton symport (periplasm) | H+ [periplasm] + Mn2+ [periplasm] → H+ [cytosol] + Mn2+ [cytosol] | several | - | - | -
NMN permease (periplasm) | NMN [periplasm] → NMN [cytosol] | several | - | pnuC | -
Nitrate transport in via proton symport (periplasm) | H+ [periplasm] + Nitrate [periplasm] → H+ [cytosol] + Nitrate [cytosol] | several | - | I6I17_RS10560 | -
Oxaloacetate transport via proton symport 2 H  periplasm | 2 H+ [periplasm] + Oxaloacetate [periplasm] → 2 H+ [cytosol] + Oxaloacetate [cytosol] | several | - | I6I17_RS10225 | -
Orotate transport via proton symport (2 H) (periplasm) | 2 H+ [periplasm] + Orotate [periplasm] → 2 H+ [cytosol] + Orotate [cytosol] | several | - | I6I17_RS10225 | -
Oxalate:Formate antiporter (periplasm) | Formate [cytosol] + Oxalate [periplasm] ⇌ Oxalate [cytosol] + Formate [periplasm] | several | - | - | -
Phosphatidate transport via ABC system (n-C12:0, periplasm) | ATP [cytosol] + H2O [cytosol] + 1,2-didodecanoyl-sn-glycerol 3-phosphate [cytosol] → ADP [cytosol] + H+ [cytosol] + Phosphate [cytosol] + 1,2-didodecanoyl-sn-glycerol 3-phosphate [periplasm] | several | - | I6I17_RS02585 or msbA | -
Phosphatidate transport via ABC system (n-C14:0, periplasm) | ATP [cytosol] + H2O [cytosol] + 1,2-ditetradecanoyl-sn-glycerol 3-phosphate [cytosol] → ADP [cytosol] + H+ [cytosol] + Phosphate [cytosol] + 1,2-ditetradecanoyl-sn-glycerol 3-phosphate [periplasm] | several | - | I6I17_RS02585 or msbA | -
Phosphatidate transport via ABC system (n-C14:1, periplasm) | ATP [cytosol] + H2O [cytosol] + 1,2-ditetradec-7-enoyl-sn-glycerol 3-phosphate [cytosol] → ADP [cytosol] + H+ [cytosol] + Phosphate [cytosol] + 1,2-ditetradec-7-enoyl-sn-glycerol 3-phosphate [periplasm] | several | - | I6I17_RS02585 or msbA | -
Phosphatidate transport via ABC system (n-C16:0, periplasm) | ATP [cytosol] + H2O [cytosol] + 1,2-dihexadecanoyl-sn-glycerol 3-phosphate [cytosol] → ADP [cytosol] + H+ [cytosol] + Phosphate [cytosol] + 1,2-dihexadecanoyl-sn-glycerol 3-phosphate [periplasm] | several | - | I6I17_RS02585 or msbA | -
Phosphatidate transport via ABC system (n-C16:1, periplasm) | ATP [cytosol] + H2O [cytosol] + 1,2-dihexadec-9-enoyl-sn-glycerol 3-phosphate [cytosol] → ADP [cytosol] + H+ [cytosol] + Phosphate [cytosol] + 1,2-dihexadec-9-enoyl-sn-glycerol 3-phosphate [periplasm] | several | - | I6I17_RS02585 or msbA | -
Phosphatidate transport via ABC system (n-C18:0, periplasm) | ATP [cytosol] + H2O [cytosol] + 1,2-dioctadecanoyl-sn-glycerol 3-phosphate [cytosol] → ADP [cytosol] + H+ [cytosol] + Phosphate [cytosol] + 1,2-dioctadecanoyl-sn-glycerol 3-phosphate [periplasm] | several | - | I6I17_RS02585 or msbA | -
Phosphatidate transport via ABC system (n-C18:1, periplasm) | ATP [cytosol] + H2O [cytosol] + 1,2-dioctadec-11-enoyl-sn-glycerol 3-phosphate [cytosol] → ADP [cytosol] + H+ [cytosol] + Phosphate [cytosol] + 1,2-dioctadec-11-enoyl-sn-glycerol 3-phosphate [periplasm] | several | - | I6I17_RS02585 or msbA | -
Phenylacetic acid transport via sodium symport MSF | Sodium [periplasm] + Phenylacetic acid [periplasm] ⇌ Sodium [cytosol] + Phenylacetic acid [cytosol] | several | - | I6I17_RS05495 | -
Phosphatidylethanolamine transport via ABC system (n-C12:0, periplasm) | ATP [cytosol] + H2O [cytosol] + Phosphatidylethanolamine (didodecanoyl, n-C12:0) [cytosol] → ADP [cytosol] + H+ [cytosol] + Phosphate [cytosol] + Phosphatidylethanolamine (didodecanoyl, n-C12:0) [periplasm] | several | - | I6I17_RS02585 or msbA | -
Phosphatidylethanolamine transport via ABC system (n-C14:0, periplasm) | ATP [cytosol] + H2O [cytosol] + Phosphatidylethanolamine (ditetradecanoyl, n-C14:0) [cytosol] → ADP [cytosol] + H+ [cytosol] + Phosphate [cytosol] + Phosphatidylethanolamine (ditetradecanoyl, n-C14:0) [periplasm] | several | - | I6I17_RS02585 or msbA | -
Phosphatidylethanolamine transport via ABC system (n-C14:1, periplasm) | ATP [cytosol] + H2O [cytosol] + Phosphatidylethanolamine (ditetradec-7-enoyl, n-C14:1) [cytosol] → ADP [cytosol] + H+ [cytosol] + Phosphate [cytosol] + Phosphatidylethanolamine (ditetradec-7-enoyl, n-C14:1) [periplasm] | several | - | I6I17_RS02585 or msbA | -
Phosphatidylethanolamine transport via ABC system (n-C16:0, periplasm) | ATP [cytosol] + H2O [cytosol] + Phosphatidylethanolamine (dihexadecanoyl, n-C16:0) [cytosol] → ADP [cytosol] + H+ [cytosol] + Phosphate [cytosol] + Phosphatidylethanolamine (dihexadecanoyl, n-C16:0) [periplasm] | several | - | I6I17_RS02585 or msbA | -
Phosphatidylethanolamine transport via ABC system (n-C16:1, periplasm) | ATP [cytosol] + H2O [cytosol] + Phosphatidylethanolamine (dihexadec-9enoyl, n-C16:1) [cytosol] → ADP [cytosol] + H+ [cytosol] + Phosphate [cytosol] + Phosphatidylethanolamine (dihexadec-9enoyl, n-C16:1) [periplasm] | several | - | I6I17_RS02585 or msbA | -
Phosphatidylethanolamine transport via ABC system (n-C18:0, periplasm) | ATP [cytosol] + H2O [cytosol] + Phosphatidylethanolamine (dioctadecanoyl, n-C18:0) [cytosol] → ADP [cytosol] + H+ [cytosol] + Phosphate [cytosol] + Phosphatidylethanolamine (dioctadecanoyl, n-C18:0) [periplasm] | several | - | I6I17_RS02585 or msbA | -
Phosphatidylethanolamine transport via ABC system (n-C18:1, periplasm) | ATP [cytosol] + H2O [cytosol] + Phosphatidylethanolamine (dioctadec-11-enoyl, n-C18:1) [cytosol] → ADP [cytosol] + H+ [cytosol] + Phosphate [cytosol] + Phosphatidylethanolamine (dioctadec-11-enoyl, n-C18:1) [periplasm] | several | - | I6I17_RS02585 or msbA | -
Phosphatidylglycerol transport via ABC system (n-C12:0, periplasm) | ATP [cytosol] + H2O [cytosol] + Phosphatidylglycerol (didodecanoyl, n-C12:0) [cytosol] → ADP [cytosol] + H+ [cytosol] + Phosphate [cytosol] + Phosphatidylglycerol (didodecanoyl, n-C12:0) [periplasm] | several | - | I6I17_RS02585 or msbA | -
Phosphatidylglycerol transport via ABC system (n-C14:0, periplasm) | ATP [cytosol] + H2O [cytosol] + Phosphatidylglycerol (ditetradecanoyl, n-C14:0) [cytosol] → ADP [cytosol] + H+ [cytosol] + Phosphate [cytosol] + Phosphatidylglycerol (ditetradecanoyl, n-C14:0) [periplasm] | several | - | I6I17_RS02585 or msbA | -
Phosphatidylglycerol transport via ABC system (n-C14:1, periplasm) | ATP [cytosol] + H2O [cytosol] + Phosphatidylglycerol (ditetradec-7-enoyl, n-C14:1) [cytosol] → ADP [cytosol] + H+ [cytosol] + Phosphate [cytosol] + Phosphatidylglycerol (ditetradec-7-enoyl, n-C14:1) [periplasm] | several | - | I6I17_RS02585 or msbA | -
Phosphatidylglycerol transport via ABC system (n-C16:0, periplasm) | ATP [cytosol] + H2O [cytosol] + Phosphatidylglycerol (dihexadecanoyl, n-C16:0) [cytosol] → ADP [cytosol] + H+ [cytosol] + Phosphate [cytosol] + Phosphatidylglycerol (dihexadecanoyl, n-C16:0) [periplasm] | several | - | I6I17_RS02585 or msbA | -
Phosphatidylglycerol transport via ABC system (n-C16:1, periplasm) | ATP [cytosol] + H2O [cytosol] + Phosphatidylglycerol (dihexadec-9-enoyl, n-C16:1) [cytosol] → ADP [cytosol] + H+ [cytosol] + Phosphate [cytosol] + Phosphatidylglycerol (dihexadec-9-enoyl, n-C16:1) [periplasm] | several | - | I6I17_RS02585 or msbA | -
Phosphatidylglycerol transport via ABC system (n-C18:0, periplasm) | ATP [cytosol] + H2O [cytosol] + Phosphatidylglycerol (dioctadecanoyl, n-C18:0) [cytosol] → ADP [cytosol] + H+ [cytosol] + Phosphate [cytosol] + Phosphatidylglycerol (dioctadecanoyl, n-C18:0) [periplasm] | several | - | I6I17_RS02585 or msbA | -
Phosphatidylglycerol transport via ABC system (n-C18:1, periplasm) | ATP [cytosol] + H2O [cytosol] + Phosphatidylglycerol (dioctadec-11-enoyl, n-C18:1) [cytosol] → ADP [cytosol] + H+ [cytosol] + Phosphate [cytosol] + Phosphatidylglycerol (dioctadec-11-enoyl, n-C18:1) [periplasm] | several | - | I6I17_RS02585 or msbA | -
Phosphatidylglycerophosphate transport via ABC system (n-C12:0, periplasm) | ATP [cytosol] + H2O [cytosol] + Phosphatidylglycerophosphate (didodecanoyl, n-C12:0) [cytosol] → ADP [cytosol] + H+ [cytosol] + Phosphate [cytosol] + Phosphatidylglycerophosphate (didodecanoyl, n-C12:0) [periplasm] | several | - | I6I17_RS02585 or msbA | -
Phosphatidylglycerophosphate transport via ABC system (n-C14:0, periplasm) | ATP [cytosol] + H2O [cytosol] + Phosphatidylglycerophosphate (ditetradecanoyl, n-C14:0) [cytosol] → ADP [cytosol] + H+ [cytosol] + Phosphate [cytosol] + Phosphatidylglycerophosphate (ditetradecanoyl, n-C14:0) [periplasm] | several | - | I6I17_RS02585 or msbA | -
Phosphatidylglycerophosphate transport via ABC system (n-C14:1, periplasm) | ATP [cytosol] + H2O [cytosol] + Phosphatidylglycerophosphate (ditetradec-7-enoyl, n-C14:1) [cytosol] → ADP [cytosol] + H+ [cytosol] + Phosphate [cytosol] + Phosphatidylglycerophosphate (ditetradec-7-enoyl, n-C14:1) [periplasm] | several | - | I6I17_RS02585 or msbA | -
Phosphatidylglycerophosphate transport via ABC system (n-C16:0, periplasm) | ATP [cytosol] + H2O [cytosol] + Phosphatidylglycerophosphate (dihexadecanoyl, n-C16:0) [cytosol] → ADP [cytosol] + H+ [cytosol] + Phosphate [cytosol] + Phosphatidylglycerophosphate (dihexadecanoyl, n-C16:0) [periplasm] | several | - | I6I17_RS02585 or msbA | -
Phosphatidylglycerophosphate transport via ABC system (n-C16:1, periplasm) | ATP [cytosol] + H2O [cytosol] + Phosphatidylglycerophosphate (dihexadec-9-enoyl, n-C16:1) [cytosol] → ADP [cytosol] + H+ [cytosol] + Phosphate [cytosol] + Phosphatidylglycerophosphate (dihexadec-9-enoyl, n-C16:1) [periplasm] | several | - | I6I17_RS02585 or msbA | -
Phosphatidylglycerophosphate transport via ABC system (n-C18:0, periplasm) | ATP [cytosol] + H2O [cytosol] + Phosphatidylglycerophosphate (dioctadecanoyl, n-C18:0) [cytosol] → ADP [cytosol] + H+ [cytosol] + Phosphate [cytosol] + Phosphatidylglycerophosphate (dioctadecanoyl, n-C18:0) [periplasm] | several | - | I6I17_RS02585 or msbA | -
Phosphatidylglycerophosphate transport via ABC system (n-C18:1, periplasm) | ATP [cytosol] + H2O [cytosol] + Phosphatidylglycerophosphate (dioctadec-11-enoyl, n-C18:1) [cytosol] → ADP [cytosol] + H+ [cytosol] + Phosphate [cytosol] + Phosphatidylglycerophosphate (dioctadec-11-enoyl, n-C18:1) [periplasm] | several | - | I6I17_RS02585 or msbA | -
Protoheme transport via ABC system (periplasm) | ATP [cytosol] + H2O [cytosol] + Protoheme [cytosol] → ADP [cytosol] + H+ [cytosol] + Phosphate [cytosol] + Protoheme [periplasm] | several | 3.6.3.41 | tgt and secD and yajC | -
Na+/Propionate symporter (periplasm) | Sodium [periplasm] + Propionate (n-C3:0) [periplasm] → Sodium [cytosol] + Propionate (n-C3:0) [cytosol] | several | - | putP | -
L-Prolinylglycine (Pro-Gly) transport via ABC system (periplasm) | ATP [cytosol] + H2O [cytosol] + L-Prolinylglycine [periplasm] → ADP [cytosol] + H+ [cytosol] + Phosphate [cytosol] + L-Prolinylglycine [cytosol] | several | - | - | -
L-proline reversible transport via proton symport (periplasm) | H+ [periplasm] + L-Proline [periplasm] ⇌ H+ [cytosol] + L-Proline [cytosol] | several | - | - | -
Na+/Proline-L symporter (periplasm) | Sodium [periplasm] + L-Proline [periplasm] → Sodium [cytosol] + L-Proline [cytosol] | several | - | putP | -
Putrescine transport via ABC system (periplasm) | ATP [cytosol] + H2O [cytosol] + Putrescine [periplasm] → ADP [cytosol] + H+ [cytosol] + Phosphate [cytosol] + Putrescine [cytosol] | several | 3.6.3.31 | I6I17_RS10885 and I6I17_RS10895 and I6I17_RS03110 and I6I17_RS10890 | -
Putrescine/ornithine antiporter (periplasm) | Ornithine [cytosol] + Putrescine [periplasm] ⇌ Putrescine [cytosol] + Ornithine [periplasm] | several | - | - | -
Salmochelin S4 transport via ABC system periplasm | ATP [cytosol] + H2O [cytosol] + Salmochelin-S4 [cytosol] → ADP [cytosol] + H+ [cytosol] + Phosphate [cytosol] + Salmochelin-S4 [periplasm] | several | - | - | -
L-serine reversible transport via proton symport (periplasm) | H+ [periplasm] + L-Serine [periplasm] ⇌ H+ [cytosol] + L-Serine [cytosol] | several | - | - | -
L-serine via sodium symport (periplasm) | Sodium [periplasm] + L-Serine [periplasm] → Sodium [cytosol] + L-Serine [cytosol] | several | - | sstT | -
Taurine transport via ABC system (periplasm) | ATP [cytosol] + H2O [cytosol] + Taurine [periplasm] → ADP [cytosol] + H+ [cytosol] + Phosphate [cytosol] + Taurine [cytosol] | several | 3.6.3.36 | - | -
L-threonine reversible transport via proton symport (periplasm) | H+ [periplasm] + L-Threonine [periplasm] ⇌ H+ [cytosol] + L-Threonine [cytosol] | several | - | - | -
L-threonine  via sodium symport (periplasm) | Sodium [periplasm] + L-Threonine [periplasm] → Sodium [cytosol] + L-Threonine [cytosol] | several | - | sstT | -
UHBZ1t LPAREN pp RPAREN | H+ [periplasm] + 4-Hydroxybenzoate [periplasm] ⇌ 4-Hydroxybenzoate [cytosol] + H+ [cytosol] | several | - | I6I17_RS00635 | -
Xanthine transport in via proton symport (periplasm) | H+ [periplasm] + Xanthine [periplasm] → H+ [cytosol] + Xanthine [cytosol] | several | - | I6I17_RS10265 | -
L-arabinose transport via proton symport (periplasm) | L-Arabinose [periplasm] + H+ [periplasm] ⇌ L-Arabinose [cytosol] + H+ [cytosol] | several | - | - | -
L-arabinose transport via proton antiport (periplasm) | L-Arabinose [cytosol] + H+ [periplasm] → H+ [cytosol] + L-Arabinose [periplasm] | several | - | I6I17_RS03005 | -
D-arabinose transport via proton symport (periplasm) | H+ [periplasm] + D Arabinose [periplasm] → H+ [cytosol] + D Arabinose [cytosol] | several | - | - | -
D-arabinose transport via proton antiport (periplasm) | H+ [periplasm] + D Arabinose [cytosol] → H+ [cytosol] + D Arabinose [periplasm] | several | - | I6I17_RS03005 | -
Lactose transport via proton aniport (periplasm) | Lactose [cytosol] + H+ [periplasm] → H+ [cytosol] + Lactose [periplasm] | several | - | I6I17_RS03005 | -
Lactose transport via proton symport (periplasm) | H+ [periplasm] + Lactose [periplasm] ⇌ H+ [cytosol] + Lactose [cytosol] | several | - | - | -
Melibiose transport in via symport (periplasm) | H+ [periplasm] + Melibiose [periplasm] → H+ [cytosol] + Melibiose [cytosol] | several | - | - | -
Melibiose transport in via antiport (periplasm) | Melibiose [cytosol] + H+ [periplasm] → H+ [cytosol] + Melibiose [periplasm] | several | - | I6I17_RS03005 | -